One subsystem of Brevundimonas-naejangsanensis (paromita98/RECONSTRUCTION-OF-GENOME-SCALE-METABOLIC-MODEL), a genome-scale metabolic model of Brevundimonas naejangsanensis: 4 reactions and 2 genes.

reaction | equation | compartment | EC | gene rule | PMID
Glycolate:NAD+ oxidoreductase | NAD + Glycolate → H+ + Glyoxalate + NADH | cytosol | 1.1.1.29 | NZ_CP032707_1_980260_979289 | -
D-Glycerate:NAD+ 2-oxidoreductase | NAD + Glycerate ⇌ H+ + NADH + Hydroxypyruvate | cytosol | 1.1.1.29 | - | -
5,10-Methylenetetrahydrofolate:glycine hydroxymethyltransferase | H2O + Glycine + 5-10-Methylenetetrahydrofolate ⇌ L-Serine + Tetrahydrofolate | cytosol | 2.1.2.1 | NZ_CP032707_1_2804853_2803588 | -
5,10-methylenetetrahydromethanopterin:glycine hydroxymethyltransferase | L-Serine + H4MPT → H2O + Glycine + 5,10-Methylenetetrahydromethanopterin | cytosol | 2.1.2.1 | NZ_CP032707_1_2804853_2803588 | - Closed in the default model.

Genes: NZ_CP032707_1_980260_979289, NZ_CP032707_1_2804853_2803588

Subsystem: photorespiration III